modelKMX_PHO (edkerk/pcSecYeastSpecies): Reactions with no subsystem (part 4 of 106)
Organism: an organism or community that the file does not name
17128 reactions and 738 genes.

660. Dolichyl-diphosphooligosaccharide:protein-L-asparagine oligopolysaccharidotransferase
   H+ + dolichyl diphosphate + glycoprotein with the oligosaccharide chain attached by N-glycosyl linkage to protein L-asparagine → protein asparagine + dolichyl diphosphooligosaccharide  (cytoplasm)
   Genes: KLMA_80229

661. Dolichyl-diphosphooligosaccharide:protein-L-asparagine oligopolysaccharidotransferase
   protein asparagine + dolichyl diphosphooligosaccharide → H+ + dolichyl diphosphate + glycoprotein with the oligosaccharide chain attached by N-glycosyl linkage to protein L-asparagine  (cytoplasm)
   Genes: KLMA_80204

662. Dolichyl-diphosphooligosaccharide:protein-L-asparagine oligopolysaccharidotransferase
   H+ + dolichyl diphosphate + glycoprotein with the oligosaccharide chain attached by N-glycosyl linkage to protein L-asparagine → protein asparagine + dolichyl diphosphooligosaccharide  (cytoplasm)
   Genes: KLMA_80204

663. Dolichyl-diphosphooligosaccharide:protein-L-asparagine oligopolysaccharidotransferase
   protein asparagine + dolichyl diphosphooligosaccharide → H+ + dolichyl diphosphate + glycoprotein with the oligosaccharide chain attached by N-glycosyl linkage to protein L-asparagine  (cytoplasm)
   Genes: KLMA_40592

664. Dolichyl-diphosphooligosaccharide:protein-L-asparagine oligopolysaccharidotransferase
   H+ + dolichyl diphosphate + glycoprotein with the oligosaccharide chain attached by N-glycosyl linkage to protein L-asparagine → protein asparagine + dolichyl diphosphooligosaccharide  (cytoplasm)
   Genes: KLMA_40592

665. Dolichyl-diphosphooligosaccharide:protein-L-asparagine oligopolysaccharidotransferase
   protein asparagine + dolichyl diphosphooligosaccharide → H+ + dolichyl diphosphate + glycoprotein with the oligosaccharide chain attached by N-glycosyl linkage to protein L-asparagine  (cytoplasm)
   Genes: KLMA_30378

666. Dolichyl-diphosphooligosaccharide:protein-L-asparagine oligopolysaccharidotransferase
   H+ + dolichyl diphosphate + glycoprotein with the oligosaccharide chain attached by N-glycosyl linkage to protein L-asparagine → protein asparagine + dolichyl diphosphooligosaccharide  (cytoplasm)
   Genes: KLMA_30378

667. Dolichyl-diphosphooligosaccharide:protein-L-asparagine oligopolysaccharidotransferase
   protein asparagine + dolichyl diphosphooligosaccharide → H+ + dolichyl diphosphate + glycoprotein with the oligosaccharide chain attached by N-glycosyl linkage to protein L-asparagine  (cytoplasm)
   Genes: KLMA_50390

668. Dolichyl-diphosphooligosaccharide:protein-L-asparagine oligopolysaccharidotransferase
   H+ + dolichyl diphosphate + glycoprotein with the oligosaccharide chain attached by N-glycosyl linkage to protein L-asparagine → protein asparagine + dolichyl diphosphooligosaccharide  (cytoplasm)
   Genes: KLMA_50390

669. G10599[c]+G10618[c]<=>G00008[c]+G10622[c]
   G10622 + G00008 → G10618 + G10599  (cytoplasm)
   Genes: KLMA_60055

670. G00009[c]+H2O[c]<=>D-glucose[c]+G00171[c]
   H2O + G00009 → D-glucose + G00171  (cytoplasm)
   Genes: KLMA_20048

671. G00009[c]+H2O[c]<=>D-glucose[c]+G00171[c]
   D-glucose + G00171 → H2O + G00009  (cytoplasm)
   Genes: KLMA_20048

672. G00010[c]+H2O[c]<=>D-glucose[c]+G00011[c]
   D-glucose + G00011 → H2O + G00010  (cytoplasm)
   Genes: KLMA_20272

673. G00010[c]+H2O[c]<=>D-glucose[c]+G00011[c]
   H2O + G00010 → D-glucose + G00011  (cytoplasm)
   Genes: KLMA_20272

674. ATP:D-glucose 6-phosphotransferase
   H+ + ATP + D-glucose → ADP + D-glucose 6-phosphate  (cytoplasm)
   Genes: KLMA_10051

675. 1D-myo-inositol-3-phosphate lyase (isomerizing)
   D-glucose 6-phosphate → 2 H+ + 1D-myo-inositol 3-phosphate  (cytoplasm)
   Genes: KLMA_50488

676. 1D-myo-inositol-3-phosphate lyase (isomerizing)
   2 H+ + 1D-myo-inositol 3-phosphate → D-glucose 6-phosphate  (cytoplasm)
   Genes: KLMA_50488

677. alpha-D-glucose 1,6-phosphomutase
   D-glucose 6-phosphate → 2 H+ + D-glucose 1-phosphate  (cytoplasm)
   Genes: KLMA_30099

678. alpha-D-Glucose 1-phosphate 1,6-phosphomutase
   D-glucose 1-phosphate → alpha-D-glucose 6-phosphate  (cytoplasm)
   Genes: KLMA_80051

679. alpha-D-Glucose 6-phosphate ketol-isomerase
   alpha-D-glucose 6-phosphate → beta-D-glucose 6-phosphate  (cytoplasm)
   Genes: KLMA_30562

680. alpha-D-Glucose 6-phosphate ketol-isomerase
   beta-D-glucose 6-phosphate → alpha-D-glucose 6-phosphate  (cytoplasm)
   Genes: KLMA_30562

681. alpha-D-Glucose 6-phosphate ketol-isomerase
   alpha-D-glucose 6-phosphate → beta-D-glucose 6-phosphate  (cytoplasm)
   Genes: KLMA_10763

682. alpha-D-Glucose 6-phosphate ketol-isomerase
   beta-D-glucose 6-phosphate → alpha-D-glucose 6-phosphate  (cytoplasm)
   Genes: KLMA_10763

683. alpha-D-Glucose 6-phosphate ketol-isomerase
   alpha-D-glucose 6-phosphate → beta-D-fructose 6-phosphate  (cytoplasm)
   Genes: KLMA_10763

684. alpha-D-Glucose 6-phosphate ketol-isomerase
   beta-D-fructose 6-phosphate → alpha-D-glucose 6-phosphate  (cytoplasm)
   Genes: KLMA_10763

685. UDPglucose:D-glucose-6-phosphate 1-alpha-D-glucosyltransferase
   alpha-D-glucose 6-phosphate + UDP-D-glucose → H+ + alpha,alpha-trehalose 6-phosphate + UDP  (cytoplasm)
   Genes: KLMA_80317

686. Trehalose-6-phosphate phosphohydrolase
   H2O + alpha,alpha-trehalose 6-phosphate → phosphate + trehalose  (cytoplasm)
   Genes: KLMA_20023

687. UDP-glucose:D-glucose-6-phosphate 1-alpha-D-glucosyltransferase
   3 H+ + alpha,alpha-trehalose 6-phosphate + UDP → UDP-D-glucose + D-glucose 6-phosphate  (cytoplasm)
   Genes: KLMA_80317

688. alpha-D-glucose 1,6-phosphomutase
   D-glucose 6-phosphate → 2 H+ + D-glucose 1-phosphate  (cytoplasm)
   Genes: KLMA_80051

689. UTP:alpha-D-glucose-1-phosphate uridylyltransferase
   H+ + D-glucose 1-phosphate + UTP → diphosphate + UDP-D-glucose  (cytoplasm)
   Genes: KLMA_60317

690. UDP-glucose 4-epimerase
   UDP-D-glucose → UDP-D-galactose  (cytoplasm)
   Genes: KLMA_20332

691. UDP-glucose 4-epimerase
   UDP-D-galactose → UDP-D-glucose  (cytoplasm)
   Genes: KLMA_20332

692. UDP-glucose:alpha-D-galactose-1-phosphate uridylyltransferase
   UDP-D-glucose + alpha-D-galactose 1-phosphate → D-glucose 1-phosphate + UDP-D-galactose  (cytoplasm)
   Genes: KLMA_20331

693. UDP-glucose:alpha-D-galactose-1-phosphate uridylyltransferase
   D-glucose 1-phosphate + UDP-D-galactose → UDP-D-glucose + alpha-D-galactose 1-phosphate  (cytoplasm)
   Genes: KLMA_20331

694. UDPglucose:D-glucose-6-phosphate 1-alpha-D-glucosyltransferase
   alpha-D-glucose 6-phosphate + UDP-D-glucose → H+ + alpha,alpha-trehalose 6-phosphate + UDP  (cytoplasm)
   Genes: KLMA_20023

695. UDPglucose:D-glucose-6-phosphate 1-alpha-D-glucosyltransferase
   alpha-D-glucose 6-phosphate + UDP-D-glucose → H+ + alpha,alpha-trehalose 6-phosphate + UDP  (cytoplasm)
   Genes: KLMA_20074

696. UDP-D-glucose[c] => amylose[c]+UDP[c]
   UDP-D-glucose → H+ + amylose + UDP  (cytoplasm)
   Genes: KLMA_30370

697. Dextrin 6-alpha-D-glucanohydrolase
   alpha-D-glucose + amylose → H2O + starch  (cytoplasm)
   Genes: KLMA_40472

698. Dextrin 6-alpha-D-glucanohydrolase
   H2O + starch → alpha-D-glucose + amylose  (cytoplasm)
   Genes: KLMA_40472

699. D-Glucose 1-epimerase
   alpha-D-glucose → beta-D-glucose  (cytoplasm)
   Genes: KLMA_20332

700. ATP:beta-D-glucose 6-phosphotransferase
   ATP + beta-D-glucose → H+ + ADP + beta-D-glucose 6-phosphate  (cytoplasm)
   Genes: KLMA_10051

701. beta-D-Glucose-6-phosphate:NADP+ 1-oxoreductase
   NADP(+) + beta-D-glucose 6-phosphate → H+ + NADPH + 6-O-phosphono-D-glucono-1,5-lactone  (cytoplasm)
   Genes: KLMA_50631

702. 6-Phospho-D-glucono-1,5-lactone lactonohydrolase
   H2O + 6-O-phosphono-D-glucono-1,5-lactone → H+ + 6-phospho-D-gluconate  (cytoplasm)
   Genes: KLMA_70192

703. 6-Phospho-D-glucono-1,5-lactone lactonohydrolase
   H2O + 6-O-phosphono-D-glucono-1,5-lactone → H+ + 6-phospho-D-gluconate  (cytoplasm)
   Genes: KLMA_10331

704. D-Glucose 1-epimerase
   beta-D-glucose → alpha-D-glucose  (cytoplasm)
   Genes: KLMA_20332

705. ATP:alpha-D-glucose 6-phosphotransferase
   ATP + alpha-D-glucose → H+ + ADP + alpha-D-glucose 6-phosphate  (cytoplasm)
   Genes: KLMA_60412

706. amylose[c]+phosphate[c]<=>D-glucose 1-phosphate[c]
   phosphate + amylose → D-glucose 1-phosphate  (cytoplasm)
   Genes: KLMA_20256

707. alpha-D-glucose 1,6-phosphomutase
   2 H+ + D-glucose 1-phosphate → D-glucose 6-phosphate  (cytoplasm)
   Genes: KLMA_30099

708. UDP-glucose:D-glucose-6-phosphate 1-alpha-D-glucosyltransferase
   UDP-D-glucose + D-glucose 6-phosphate → 3 H+ + alpha,alpha-trehalose 6-phosphate + UDP  (cytoplasm)
   Genes: KLMA_80317

709. alpha-D-glucose 1,6-phosphomutase
   2 H+ + D-glucose 1-phosphate → D-glucose 6-phosphate  (cytoplasm)
   Genes: KLMA_80051

710. amylose[c]+phosphate[c]<=>D-glucose 1-phosphate[c]
   D-glucose 1-phosphate → phosphate + amylose  (cytoplasm)
   Genes: KLMA_20256

711. UDP-D-glucose[c]<=>(1->3)-beta-D-glucan[c]+UDP[c]
   UDP-D-glucose → H+ + UDP + (1->3)-beta-D-glucan  (cytoplasm)
   Genes: KLMA_50197

712. (1->3)-beta-D-glucan[c]+H2O[c] => alpha-D-glucose[c]
   H2O + (1->3)-beta-D-glucan → alpha-D-glucose  (cytoplasm)
   Genes: KLMA_80185

713. (1->3)-beta-D-glucan[c]+H2O[c] => alpha-D-glucose[c]
   H2O + (1->3)-beta-D-glucan → alpha-D-glucose  (cytoplasm)
   Genes: KLMA_10234

714. (1->3)-beta-D-glucan[c]+H2O[c] => alpha-D-glucose[c]
   H2O + (1->3)-beta-D-glucan → alpha-D-glucose  (cytoplasm)
   Genes: KLMA_40105

715. UDP-D-glucose[c]<=>(1->3)-beta-D-glucan[c]+UDP[c]
   H+ + UDP + (1->3)-beta-D-glucan → UDP-D-glucose  (cytoplasm)
   Genes: KLMA_50197

716. UDP-D-glucose[c]<=>(1->3)-beta-D-glucan[c]+UDP[c]
   UDP-D-glucose → H+ + UDP + (1->3)-beta-D-glucan  (cytoplasm)
   Genes: KLMA_30497

717. UDP-D-glucose[c]<=>(1->3)-beta-D-glucan[c]+UDP[c]
   H+ + UDP + (1->3)-beta-D-glucan → UDP-D-glucose  (cytoplasm)
   Genes: KLMA_30497

718. UDP-D-glucose[c]<=>(1->3)-beta-D-glucan[c]+UDP[c]
   UDP-D-glucose → H+ + UDP + (1->3)-beta-D-glucan  (cytoplasm)
   Genes: KLMA_80197

719. UDP-D-glucose[c]<=>(1->3)-beta-D-glucan[c]+UDP[c]
   H+ + UDP + (1->3)-beta-D-glucan → UDP-D-glucose  (cytoplasm)
   Genes: KLMA_80197

720. UDP-glucose:N-acylsphingosine D-glucosyltransferase
   UDP-D-glucose + N-acylsphingosine → H+ + UDP + beta-D-glucosyl-(1<->1)-ceramide  (cytoplasm)
   Genes: KLMA_20600

721. UDP-glucose glucophosphohydrolase
   H2O + UDP-D-glucose → 2 H+ + D-glucose 1-phosphate + UMP  (cytoplasm)
   Genes: KLMA_10559

722. ATP:D-fructose-6-phosphate 1-phosphotransferase
   ATP + beta-D-fructose 6-phosphate → H+ + ADP + beta-D-fructose 1,6-bisphosphate  (cytoplasm)
   Genes: KLMA_60461 and KLMA_10341

723. beta-D-fructose-1,6-bisphosphate D-glyceraldehyde-3-phosphate-lyase (glycerone-phosphate-forming)
   beta-D-fructose 1,6-bisphosphate → D-glyceraldehyde 3-phosphate + dihydroxyacetone phosphate  (cytoplasm)
   Genes: KLMA_40388

724. D-glyceraldehyde-3-phosphate aldose-ketose-isomerase
   dihydroxyacetone phosphate → D-glyceraldehyde 3-phosphate  (cytoplasm)
   Genes: KLMA_40125

725. D-glyceraldehyde-3-phosphate aldose-ketose-isomerase
   D-glyceraldehyde 3-phosphate → dihydroxyacetone phosphate  (cytoplasm)
   Genes: KLMA_40125

726. beta-D-fructose-1,6-bisphosphate D-glyceraldehyde-3-phosphate-lyase (glycerone-phosphate-forming)
   D-glyceraldehyde 3-phosphate + dihydroxyacetone phosphate → beta-D-fructose 1,6-bisphosphate  (cytoplasm)
   Genes: KLMA_40388

727. beta-D-Fructose 1,6-bisphosphate 1-phosphohydrolase
   H2O + beta-D-fructose 1,6-bisphosphate → phosphate + beta-D-fructose 6-phosphate  (cytoplasm)
   Genes: KLMA_60452

728. sedoheptulose-7-phosphate:D-glyceraldehyde-3-phosphate glyceronetransferase
   beta-D-fructose 6-phosphate + D-erythrose 4-phosphate → D-glyceraldehyde 3-phosphate + sedoheptulose 7-phosphate  (cytoplasm)
   Genes: KLMA_30634

729. Sedoheptulose-7-phosphate:D-glyceraldehyde-3-phosphate glycolaldehyde transferase
   D-glyceraldehyde 3-phosphate + sedoheptulose 7-phosphate → D-ribose 5-phosphate + D-xylulose 5-phosphate  (cytoplasm)
   Genes: KLMA_80302

730. D-Ribulose-5-phosphate 3-epimerase
   D-xylulose 5-phosphate → D-ribulose 5-phosphate  (cytoplasm)
   Genes: KLMA_60024

731. D-Ribulose-5-phosphate 3-epimerase
   D-ribulose 5-phosphate → D-xylulose 5-phosphate  (cytoplasm)
   Genes: KLMA_60024

732. Sedoheptulose-7-phosphate:D-glyceraldehyde-3-phosphate glycolaldehyde transferase
   D-ribose 5-phosphate + D-xylulose 5-phosphate → D-glyceraldehyde 3-phosphate + sedoheptulose 7-phosphate  (cytoplasm)
   Genes: KLMA_80302

733. sedoheptulose-7-phosphate:D-glyceraldehyde-3-phosphate glyceronetransferase
   D-glyceraldehyde 3-phosphate + sedoheptulose 7-phosphate → beta-D-fructose 6-phosphate + D-erythrose 4-phosphate  (cytoplasm)
   Genes: KLMA_30634

734. beta-D-Fructose 6-phosphate:D-glyceraldehyde-3-phosphate glycolaldehyde transferase
   D-xylulose 5-phosphate + D-erythrose 4-phosphate → D-glyceraldehyde 3-phosphate + beta-D-fructose 6-phosphate  (cytoplasm)
   Genes: KLMA_80302

735. D-glyceraldehyde-3-phosphate:NAD+ oxidoreductase (phosphorylating)
   NAD + D-glyceraldehyde 3-phosphate + phosphate → H+ + NADH + 1,3-bisphospho-D-glycerate  (cytoplasm)
   Genes: KLMA_80059

736. D-glyceraldehyde-3-phosphate:NAD+ oxidoreductase (phosphorylating)
   H+ + NADH + 1,3-bisphospho-D-glycerate → NAD + D-glyceraldehyde 3-phosphate + phosphate  (cytoplasm)
   Genes: KLMA_80059

737. D-glyceraldehyde-3-phosphate:NAD+ oxidoreductase (phosphorylating)
   NAD + D-glyceraldehyde 3-phosphate + phosphate → H+ + NADH + 1,3-bisphospho-D-glycerate  (cytoplasm)
   Genes: KLMA_40218

738. D-glyceraldehyde-3-phosphate:NAD+ oxidoreductase (phosphorylating)
   H+ + NADH + 1,3-bisphospho-D-glycerate → NAD + D-glyceraldehyde 3-phosphate + phosphate  (cytoplasm)
   Genes: KLMA_40218

739. D-glyceraldehyde-3-phosphate:NAD+ oxidoreductase (phosphorylating)
   NAD + D-glyceraldehyde 3-phosphate + phosphate → H+ + NADH + 1,3-bisphospho-D-glycerate  (cytoplasm)
   Genes: KLMA_20296

740. D-glyceraldehyde-3-phosphate:NAD+ oxidoreductase (phosphorylating)
   H+ + NADH + 1,3-bisphospho-D-glycerate → NAD + D-glyceraldehyde 3-phosphate + phosphate  (cytoplasm)
   Genes: KLMA_20296

741. beta-D-Fructose 6-phosphate:D-glyceraldehyde-3-phosphate glycolaldehyde transferase
   D-glyceraldehyde 3-phosphate + beta-D-fructose 6-phosphate → D-xylulose 5-phosphate + D-erythrose 4-phosphate  (cytoplasm)
   Genes: KLMA_80302

742. D-Fructose 6-phosphate:D-glyceraldehyde-3-phosphate glycolaldehyde transferase
   D-xylulose 5-phosphate + D-erythrose 4-phosphate → D-glyceraldehyde 3-phosphate + D-fructose 6-phosphate  (cytoplasm)
   Genes: KLMA_80302

743. D-glucosamine-6-phosphate aminohydrolase (ketol isomerizing);
   H2O + alpha-D-glucosamine 6-phosphate ⇌ H+ + ammonium + D-fructose 6-phosphate  (cytoplasm)

744. D-Fructose 6-phosphate:D-glyceraldehyde-3-phosphate glycolaldehyde transferase
   D-glyceraldehyde 3-phosphate + D-fructose 6-phosphate → D-xylulose 5-phosphate + D-erythrose 4-phosphate  (cytoplasm)
   Genes: KLMA_80302

745. Sedoheptulose 1,7-bisphosphate D-glyceraldehyde-3-phosphate-lyase
   dihydroxyacetone phosphate + D-erythrose 4-phosphate → sedoheptulose 1,7-bisphosphate  (cytoplasm)
   Genes: KLMA_40388

746. Sedoheptulose 1,7-bisphosphate 1-phosphohydrolase
   H2O + sedoheptulose 1,7-bisphosphate → phosphate + sedoheptulose 7-phosphate  (cytoplasm)
   Genes: KLMA_60452

747. Sedoheptulose 1,7-bisphosphate 1-phosphohydrolase
   H2O + sedoheptulose 1,7-bisphosphate → phosphate + sedoheptulose 7-phosphate  (cytoplasm)
   Genes: KLMA_60019

748. Phosphoenolpyruvate:D-erythrose-4-phosphate C-(1-carboxyvinyl)transferase (phosphate hydrolysing, 2-carboxy-2-oxoethyl-forming)
   phosphoenolpyruvate + H2O + D-erythrose 4-phosphate → phosphate + 7-phospho-2-dehydro-3-deoxy-D-arabino-heptonic acid  (cytoplasm)
   Genes: KLMA_40107

749. 2-Dehydro-3-deoxy-D-arabino-heptonate 7-phosphate phosphate-lyase (cyclyzing)
   7-phospho-2-dehydro-3-deoxy-D-arabino-heptonic acid → phosphate + 3-dehydroquinate  (cytoplasm)
   Genes: KLMA_40161

750. 3-Dehydroquinate hydro-lyase
   3-dehydroquinate → H2O + 3-dehydroshikimate  (cytoplasm)
   Genes: KLMA_40161

751. Shikimate:NADP+ 3-oxidoreductase
   H+ + NADPH + 3-dehydroshikimate → NADP(+) + shikimate  (cytoplasm)
   Genes: KLMA_40161

752. Acetaldehyde:NADP+ oxidoreductase
   H2O + acetaldehyde + NADP(+) → 2 H+ + acetate + NADPH  (cytoplasm)
   Genes: KLMA_50012

753. Acetaldehyde:NADP+ oxidoreductase
   H2O + acetaldehyde + NADP(+) → 2 H+ + acetate + NADPH  (cytoplasm)
   Genes: KLMA_40404

754. Acetaldehyde:NADP+ oxidoreductase
   H2O + acetaldehyde + NADP(+) → 2 H+ + acetate + NADPH  (cytoplasm)
   Genes: KLMA_10742

755. Acetaldehyde:NADP+ oxidoreductase
   H2O + acetaldehyde + NADP(+) → 2 H+ + acetate + NADPH  (cytoplasm)
   Genes: KLMA_20672

756. Isocitrate:NADP+ oxidoreductase
   2 H+ + NADP(+) + isocitrate → NADPH + oxalosuccinate  (cytoplasm)
   Genes: KLMA_40470

757. oxalosuccinate carboxy-lyase (2-oxoglutarate-forming)
   oxalosuccinate → CO2 + 2 H+ + 2-oxoglutarate  (cytoplasm)
   Genes: KLMA_40470

758. 2,5-dioxopentanoate:NADP+ 5-oxidoreductase
   2 H+ + NADPH + 2-oxoglutarate → H2O + NADP(+) + 2,5-dioxopentanoate  (cytoplasm)
   Genes: KLMA_50012

759. Isocitrate:NADP+ oxidoreductase
   2 H+ + NADP(+) + isocitrate → NADPH + oxalosuccinate  (cytoplasm)
   Genes: KLMA_30149

760. oxalosuccinate carboxy-lyase (2-oxoglutarate-forming)
   oxalosuccinate → CO2 + 2 H+ + 2-oxoglutarate  (cytoplasm)
   Genes: KLMA_30149

761. 2,5-dioxopentanoate:NADP+ 5-oxidoreductase
   2 H+ + NADPH + 2-oxoglutarate → H2O + NADP(+) + 2,5-dioxopentanoate  (cytoplasm)
   Genes: KLMA_40404

762. 2,5-dioxopentanoate:NADP+ 5-oxidoreductase
   H2O + NADP(+) + 2,5-dioxopentanoate → 2 H+ + NADPH + 2-oxoglutarate  (cytoplasm)
   Genes: KLMA_20673

763. 2,5-dioxopentanoate:NADP+ 5-oxidoreductase
   2 H+ + NADPH + 2-oxoglutarate → H2O + NADP(+) + 2,5-dioxopentanoate  (cytoplasm)
   Genes: KLMA_10742

764. 2,5-dioxopentanoate:NADP+ 5-oxidoreductase
   H2O + NADP(+) + 2,5-dioxopentanoate → 2 H+ + NADPH + 2-oxoglutarate  (cytoplasm)
   Genes: KLMA_50012

765. 2,5-dioxopentanoate:NADP+ 5-oxidoreductase
   2 H+ + NADPH + 2-oxoglutarate → H2O + NADP(+) + 2,5-dioxopentanoate  (cytoplasm)
   Genes: KLMA_20672

766. 2,5-dioxopentanoate:NADP+ 5-oxidoreductase
   H2O + NADP(+) + 2,5-dioxopentanoate → 2 H+ + NADPH + 2-oxoglutarate  (cytoplasm)
   Genes: KLMA_40404

767. L-glutamate:NAD+ oxidoreductase (transaminating)
   H+ + NADH + 2-oxoglutarate + L-glutamine → NAD + 2 L-glutamate  (cytoplasm)
   Genes: KLMA_50304

768. L-Glutamate:ammonia ligase (ADP-forming)
   ATP + ammonium + L-glutamate → H+ + ADP + phosphate + L-glutamine  (cytoplasm)
   Genes: KLMA_70123

769. Xanthosine-5'-phosphate:L-glutamine amido-ligase (AMP-forming)
   ATP + H2O + L-glutamine + xanthosine-5-phosphate → 2 H+ + AMP + diphosphate + GMP + L-glutamate  (cytoplasm)
   Genes: KLMA_10317

770. ATP:GMP phosphotransferase
   ATP + GMP → ADP + GDP  (cytoplasm)
   Genes: KLMA_40571

771. Guanosine 5'-monophosphate phosphohydrolase
   H2O + GMP → phosphate + guanosine  (cytoplasm)
   Genes: KLMA_30643

772. guanosine:phosphate alpha-D-ribosyltransferase
   phosphate + guanosine → alpha-D-ribose 1-phosphate + guanine  (cytoplasm)
   Genes: KLMA_70249

773. Guanine aminohydrolase
   H+ + H2O + guanine → ammonium + 9H-xanthine  (cytoplasm)
   Genes: KLMA_50613

774. D-Ribose 1,5-phosphomutase
   alpha-D-ribose 1-phosphate → D-ribose 5-phosphate  (cytoplasm)
   Genes: KLMA_30099

775. ATP:D-ribose-5-phosphate diphosphotransferase
   ATP + D-ribose 5-phosphate → H+ + AMP + PRPP  (cytoplasm)
   Genes: KLMA_60320

776. 1-(5-phospho-D-ribosyl)-ATP:diphosphate phospho-alpha-D-ribosyl-transferase
   ATP + PRPP → diphosphate + 5-phosphoribosyl-ATP  (cytoplasm)
   Genes: KLMA_40338

777. Phosphoribosyl-ATP pyrophosphohydrolase
   H2O + 5-phosphoribosyl-ATP → H+ + diphosphate + 1-(5-phosphoribosyl)-5-AMP  (cytoplasm)
   Genes: KLMA_10065

778. 1-(5-phospho-D-ribosyl)-AMP 1,6-hydrolase
   H2O + 1-(5-phosphoribosyl)-5-AMP → 1-(5-phospho-D-ribosyl)-5-[(5-phospho-D-ribosylamino)methylideneamino]imidazole-4-carboxamide  (cytoplasm)
   Genes: KLMA_10065

779. 1-(5-phospho-D-ribosyl)-AMP 1,6-hydrolase
   1-(5-phospho-D-ribosyl)-5-[(5-phospho-D-ribosylamino)methylideneamino]imidazole-4-carboxamide → H2O + 1-(5-phosphoribosyl)-5-AMP  (cytoplasm)
   Genes: KLMA_10065

780. N-(5'-Phospho-D-ribosylformimino)-5-amino-1- (5''-phospho-D-ribosyl)-4-imidazolecarboxamide ketol-isomerase
   1-(5-phospho-D-ribosyl)-5-[(5-phospho-D-ribosylamino)methylideneamino]imidazole-4-carboxamide → 5-[(5-phospho-1-deoxy-D-ribulos-1-ylamino)methylideneamino]-1-(5-phospho-D-ribosyl)imidazole-4-carboxamide  (cytoplasm)
   Genes: KLMA_50477

781. 5-[(5-phospho-1-deoxy-D-ribulos-1-ylamino)methylideneamino]-1-(5-phospho-D-ribosyl)imidazole-4-carboxamide[c]+L-glutamine[c]<=>AICAR[c]+D-erythro-1-(imidazol-4-yl)glycerol 3-phosphate[c]+L-glutamate[c]
   L-glutamine + 5-[(5-phospho-1-deoxy-D-ribulos-1-ylamino)methylideneamino]-1-(5-phospho-D-ribosyl)imidazole-4-carboxamide → H+ + L-glutamate + AICAR + D-erythro-1-(imidazol-4-yl)glycerol 3-phosphate  (cytoplasm)
   Genes: KLMA_20413

782. 1-(5'-Phosphoribosyl)-5-amino-4-(N-succinocarboxamide)-imidazole AMP-lyase
   fumarate + AICAR → 5-phosphoribosyl-4-(N-succinocarboxamide)-5-aminoimidazole  (cytoplasm)
   Genes: KLMA_30075

783. 10-Formyltetrahydrofolate:5'-phosphoribosyl-5-amino-4-imidazolecarboxamide formyltransferase
   2 H+ + 10-formyl-THF + AICAR → THF + phosphoribosyl-formamido-carboxamide  (cytoplasm)
   Genes: KLMA_40081

784. IMP 1,2-hydrolase (decyclizing)
   phosphoribosyl-formamido-carboxamide → H2O + IMP  (cytoplasm)
   Genes: KLMA_40081

785. Inosine 5'-monophosphate phosphohydrolase
   H2O + IMP → phosphate + inosine  (cytoplasm)
   Genes: KLMA_30643

786. inosine:phosphate alpha-D-ribosyltransferase
   phosphate + inosine → alpha-D-ribose 1-phosphate + hypoxanthine  (cytoplasm)
   Genes: KLMA_70249

787. inosine:phosphate alpha-D-ribosyltransferase
   alpha-D-ribose 1-phosphate + hypoxanthine → phosphate + inosine  (cytoplasm)
   Genes: KLMA_70249

788. D-Ribose 1,5-phosphomutase
   alpha-D-ribose 1-phosphate → D-ribose 5-phosphate  (cytoplasm)
   Genes: KLMA_80051

789. ATP:D-ribose-5-phosphate diphosphotransferase
   ATP + D-ribose 5-phosphate → H+ + AMP + PRPP  (cytoplasm)
   Genes: KLMA_80361

790. N-(5-Phospho-D-ribosyl)anthranilate:pyrophosphate phosphoribosyl-transferase
   PRPP + anthranilate → diphosphate + N-(5-phospho-beta-D-ribosyl)anthranilate  (cytoplasm)
   Genes: KLMA_20454

791. N-(5-Phospho-beta-D-ribosyl)anthranilate ketol-isomerase
   N-(5-phospho-beta-D-ribosyl)anthranilate → 1-(2-carboxyphenylamino)-1-deoxy-D-ribulose 5-phosphate  (cytoplasm)
   Genes: KLMA_60130

792. 1-(2-Carboxyphenylamino)-1-deoxy-D-ribulose-5-phosphate carboxy-lyase(cyclizing)
   H+ + 1-(2-carboxyphenylamino)-1-deoxy-D-ribulose 5-phosphate → CO2 + H2O + 1-C-(indol-3-yl)glycerol 3-phosphate  (cytoplasm)
   Genes: KLMA_30029

793. L-serine hydro-lyase [adding 1-C-(indol-3-yl)glycerol 3-phosphate; L-tryptophan and glyceraldehyde-3-phosphate-forming]
   L-serine + 1-C-(indol-3-yl)glycerol 3-phosphate → H2O + D-glyceraldehyde 3-phosphate + L-tryptophan  (cytoplasm)
   Genes: KLMA_20046

794. L-Tryptophan:2-oxoglutarate aminotransferase
   2-oxoglutarate + L-tryptophan → L-glutamate + indole-3-pyruvate  (cytoplasm)
   Genes: KLMA_20259

795. L-Tryptophan:2-oxoglutarate aminotransferase
   L-glutamate + indole-3-pyruvate → 2-oxoglutarate + L-tryptophan  (cytoplasm)
   Genes: KLMA_20259

796. L-Glutamate:NAD+ oxidoreductase (deaminating)
   H+ + NADH + 2-oxoglutarate + ammonium → H2O + NAD + L-glutamate  (cytoplasm)
   Genes: KLMA_20734

797. L-glutamate 1-carboxy-lyase (4-aminobutanoate-forming)
   H+ + L-glutamate → CO2 + gamma-aminobutyrate  (cytoplasm)
   Genes: KLMA_30556

798. 4-aminobutanoate:2-oxoglutarate aminotransferase
   2-oxoglutarate + gamma-aminobutyrate → L-glutamate + succinic semialdehyde  (cytoplasm)
   Genes: KLMA_80395

799. L-Aspartate:2-oxoglutarate aminotransferase
   oxaloacetate + L-glutamate → 2-oxoglutarate + L-aspartate  (cytoplasm)
   Genes: KLMA_20153

800. L-Glutamate:NAD+ oxidoreductase (deaminating)
   H+ + NADH + 2-oxoglutarate + ammonium → H2O + NAD + L-glutamate  (cytoplasm)
   Genes: KLMA_50019

801. L-Aspartate:2-oxoglutarate aminotransferase
   oxaloacetate + L-glutamate → 2-oxoglutarate + L-aspartate  (cytoplasm)
   Genes: KLMA_40083

802. L-Aspartate:2-oxoglutarate aminotransferase
   2-oxoglutarate + L-aspartate → oxaloacetate + L-glutamate  (cytoplasm)
   Genes: KLMA_20153

803. 4-aminobutanoate:2-oxoglutarate aminotransferase
   L-glutamate + succinic semialdehyde → 2-oxoglutarate + gamma-aminobutyrate  (cytoplasm)
   Genes: KLMA_80395

804. L-Aspartate:2-oxoglutarate aminotransferase
   2-oxoglutarate + L-aspartate → oxaloacetate + L-glutamate  (cytoplasm)
   Genes: KLMA_40083

805. 4-aminobutanoate:2-oxoglutarate aminotransferase
   L-glutamate + succinic semialdehyde → 2-oxoglutarate + gamma-aminobutyrate  (cytoplasm)
   Genes: KLMA_50178

806. 4-aminobutanoate:2-oxoglutarate aminotransferase
   2-oxoglutarate + gamma-aminobutyrate → L-glutamate + succinic semialdehyde  (cytoplasm)
   Genes: KLMA_50178

807. 4-aminobutanoate:2-oxoglutarate aminotransferase
   L-glutamate + succinic semialdehyde → 2-oxoglutarate + gamma-aminobutyrate  (cytoplasm)
   Genes: KLMA_40198

808. 4-aminobutanoate:2-oxoglutarate aminotransferase
   2-oxoglutarate + gamma-aminobutyrate → L-glutamate + succinic semialdehyde  (cytoplasm)
   Genes: KLMA_40198

809. 3-Phosphoserine:2-oxoglutarate aminotransferase
   L-glutamate + 3-phospho-hydroxypyruvate → 2-oxoglutarate + 3-phospho-serine  (cytoplasm)
   Genes: KLMA_10220

810. Glycine:2-oxoglutarate aminotransferase
   2-oxoglutarate + L-glycine → glyoxylate + L-glutamate  (cytoplasm)
   Genes: KLMA_20304

811. acetyl-CoA:glyoxylate C-acetyltransferase (thioester-hydrolysing, carboxymethyl-forming);
   acetyl-CoA + H2O + glyoxylate → H+ + CoA + (S)-malate  (cytoplasm)
   Genes: KLMA_60243

812. (S)-malate:NAD+ oxidoreductase
   NAD + (S)-malate → H+ + oxaloacetate + NADH  (cytoplasm)
   Genes: KLMA_60167

813. ATP:oxaloacetate carboxy-lyase (transphosphorylating;phosphoenolpyruvate-forming)
   ATP + oxaloacetate → CO2 + ADP + phosphoenolpyruvate  (cytoplasm)
   Genes: KLMA_30719

814. ATP:pyruvate 2-O-phosphotransferase
   H+ + ADP + phosphoenolpyruvate → pyruvate + ATP  (cytoplasm)
   Genes: KLMA_60219

815. pyruvate:thiamin diphosphate acetaldehydetransferase (decarboxylating)
   pyruvate + TDP → 2-(alpha-hydroxyethyl)thiamine diphosphate + CO2 + H+  (cytoplasm)
   Genes: KLMA_30105

816. 2-(alpha-hydroxyethyl)thiamine diphosphate[c]=>acetaldehyde[c]+TDP[c]
   2-(alpha-hydroxyethyl)thiamine diphosphate + 2 H+ → TDP + acetaldehyde  (cytoplasm)
   Genes: KLMA_60075

817. Acetaldehyde:NAD+ oxidoreductase
   H2O + acetaldehyde + NAD → 2 H+ + acetate + NADH  (cytoplasm)
   Genes: KLMA_20673

818. Acetaldehyde:NAD+ oxidoreductase
   H2O + acetaldehyde + NAD → 2 H+ + acetate + NADH  (cytoplasm)
   Genes: KLMA_50012

819. Acetaldehyde:NAD+ oxidoreductase
   H2O + acetaldehyde + NAD → 2 H+ + acetate + NADH  (cytoplasm)
   Genes: KLMA_40404

820. Acetaldehyde:NAD+ oxidoreductase
   H2O + acetaldehyde + NAD → 2 H+ + acetate + NADH  (cytoplasm)
   Genes: KLMA_10742

821. Acetaldehyde:NAD+ oxidoreductase
   H2O + acetaldehyde + NAD → 2 H+ + acetate + NADH  (cytoplasm)
   Genes: KLMA_20672

822. Ethanol:NADP+ oxidoreductase
   H+ + acetaldehyde + NADPH → NADP(+) + ethanol  (cytoplasm)
   Genes: KLMA_40102

823. alcohol dehydrogenase (ethanol to acetaldehyde)
   NAD + ethanol → H+ + acetaldehyde + NADH  (cytoplasm)
   Genes: KLMA_40220

824. Ethanol:NADP+ oxidoreductase
   H+ + acetaldehyde + NADPH → NADP(+) + ethanol  (cytoplasm)
   Genes: KLMA_40220

825. 2,5-dioxopentanoate:NADP+ 5-oxidoreductase
   H2O + NADP(+) + 2,5-dioxopentanoate → 2 H+ + NADPH + 2-oxoglutarate  (cytoplasm)
   Genes: KLMA_10742

826. L-Cysteine:2-oxoglutarate aminotransferase
   2-oxoglutarate + L-cysteine → L-glutamate + mercaptopyruvate  (cytoplasm)
   Genes: KLMA_40083

827. L-Cysteine:2-oxoglutarate aminotransferase
   L-glutamate + mercaptopyruvate → 2-oxoglutarate + L-cysteine  (cytoplasm)
   Genes: KLMA_20153

828. L-cysteine:2-oxoglutarate aminotransferase
   2-oxoglutarate + L-cysteine → mercaptopyruvate + DL-glutamate  (cytoplasm)
   Genes: KLMA_20153

829. L-cysteine:2-oxoglutarate aminotransferase
   mercaptopyruvate + DL-glutamate → 2-oxoglutarate + L-cysteine  (cytoplasm)
   Genes: KLMA_20153

830. L-cysteine:2-oxoglutarate aminotransferase
   2-oxoglutarate + L-cysteine → mercaptopyruvate + DL-glutamate  (cytoplasm)
   Genes: KLMA_40083

831. L-cysteine:2-oxoglutarate aminotransferase
   mercaptopyruvate + DL-glutamate → 2-oxoglutarate + L-cysteine  (cytoplasm)
   Genes: KLMA_40083

832. L-cysteate:2-oxoglutarate aminotransferase
   2-oxoglutarate + L-cysteate → L-glutamate + 3-sulfopyruvate  (cytoplasm)
   Genes: KLMA_20153

833. L-Cysteine:2-oxoglutarate aminotransferase
   L-glutamate + mercaptopyruvate → 2-oxoglutarate + L-cysteine  (cytoplasm)
   Genes: KLMA_40083

834. L-cysteate:2-oxoglutarate aminotransferase
   2-oxoglutarate + L-cysteate → L-glutamate + 3-sulfopyruvate  (cytoplasm)
   Genes: KLMA_40083

835. L-cysteate:2-oxoglutarate aminotransferase
   L-glutamate + 3-sulfopyruvate → 2-oxoglutarate + L-cysteate  (cytoplasm)
   Genes: KLMA_20153

836. 3-sulfino-L-alanine:2-oxoglutarate aminotransferase
   2-oxoglutarate + 3-sulfino-L-alanine → L-glutamate + 3-sulfinylpyruvate  (cytoplasm)
   Genes: KLMA_20153

837. L-cysteate:2-oxoglutarate aminotransferase
   L-glutamate + 3-sulfopyruvate → 2-oxoglutarate + L-cysteate  (cytoplasm)
   Genes: KLMA_40083

838. 3-sulfino-L-alanine:2-oxoglutarate aminotransferase
   2-oxoglutarate + 3-sulfino-L-alanine → L-glutamate + 3-sulfinylpyruvate  (cytoplasm)
   Genes: KLMA_40083

839. 4-methylthio-2-oxobutanoate[c]+L-glutamate[c]<=>2-oxoglutarate[c]+L-methionine[c]
   L-glutamate + 4-methylthio-2-oxobutanoate → 2-oxoglutarate + L-methionine  (cytoplasm)
   Genes: KLMA_20153

840. 4-methylthio-2-oxobutanoate[c]+L-glutamate[c]<=>2-oxoglutarate[c]+L-methionine[c]
   2-oxoglutarate + L-methionine → L-glutamate + 4-methylthio-2-oxobutanoate  (cytoplasm)
   Genes: KLMA_20153

841. 1,2-dihydroxy-5-(methylthio)pent-1-en-3-one:oxygen oxidoreductase (formate-forming)
   2 H+ + formate + 4-methylthio-2-oxobutanoate → oxygen + 1,2-dihydroxy-5-(methylthio)pent-1-en-3-one  (cytoplasm)
   Genes: KLMA_50412

842. 1,2-dihydroxy-5-(methylthio)pent-1-en-3-one:oxygen oxidoreductase (formate- and CO-forming)
   oxygen + 1,2-dihydroxy-5-(methylthio)pent-1-en-3-one → 2 H+ + formate + 3-(methylthio)propionic acid + CO  (cytoplasm)
   Genes: KLMA_50412

843. 1,2-dihydroxy-5-(methylthio)pent-1-en-3-one:oxygen oxidoreductase (formate- and CO-forming)
   2 H+ + formate + 3-(methylthio)propionic acid + CO → oxygen + 1,2-dihydroxy-5-(methylthio)pent-1-en-3-one  (cytoplasm)
   Genes: KLMA_50412

844. 1,2-dihydroxy-5-(methylthio)pent-1-en-3-one:oxygen oxidoreductase (formate-forming)
   oxygen + 1,2-dihydroxy-5-(methylthio)pent-1-en-3-one → 2 H+ + formate + 4-methylthio-2-oxobutanoate  (cytoplasm)
   Genes: KLMA_50412

845. 4-methylthio-2-oxobutanoate[c]+L-glutamate[c]<=>2-oxoglutarate[c]+L-methionine[c]
   L-glutamate + 4-methylthio-2-oxobutanoate → 2-oxoglutarate + L-methionine  (cytoplasm)
   Genes: KLMA_40083

846. 4-methylthio-2-oxobutanoate[c]+L-glutamate[c]<=>2-oxoglutarate[c]+L-methionine[c]
   2-oxoglutarate + L-methionine → L-glutamate + 4-methylthio-2-oxobutanoate  (cytoplasm)
   Genes: KLMA_40083

847. L-Leucine:2-oxoglutarate aminotransferase
   L-glutamate + 4-methyl-2-oxopentanoate → 2-oxoglutarate + L-leucine  (cytoplasm)
   Genes: KLMA_10514

848. L-Leucine:2-oxoglutarate aminotransferase
   2-oxoglutarate + L-leucine → L-glutamate + 4-methyl-2-oxopentanoate  (cytoplasm)
   Genes: KLMA_10514

849. 4-methyl-2-oxopentanoate decarboxylase
   H+ + 4-methyl-2-oxopentanoate → CO2 + 3-methylbutanal  (cytoplasm)
   Genes: KLMA_40053

850. aldehyde dehydrogenase (isoamyl alcohol, NAD)
   H+ + NADH + 3-methylbutanal → NAD + isoamylol  (cytoplasm)
   Genes: KLMA_40102

851. alcohol acetyltransferase (isoamyl alcohol)
   acetyl-CoA + isoamylol → CoA + isoamyl acetate  (cytoplasm)
   Genes: KLMA_30203

852. isoamyl acetate-hydrolyzing esterase
   H2O + isoamyl acetate → H+ + acetate + isoamylol  (cytoplasm)
   Genes: KLMA_20604

853. aldehyde dehydrogenase (isoamyl alcohol, NAD)
   H+ + NADH + 3-methylbutanal → NAD + isoamylol  (cytoplasm)
   Genes: KLMA_40220

854. aldehyde dehydrogenase (isoamyl alcohol, NAD)
   H+ + NADH + 3-methylbutanal → NAD + isoamylol  (cytoplasm)
   Genes: KLMA_80306

855. aldehyde dehydrogenase (isoamyl alcohol, NAD)
   H+ + NADH + 3-methylbutanal → NAD + isoamylol  (cytoplasm)
   Genes: KLMA_20158

856. aldehyde dehydrogenase (isoamyl alcohol, NAD)
   H+ + NADH + 3-methylbutanal → NAD + isoamylol  (cytoplasm)
   Genes: KLMA_20005

857. aldehyde dehydrogenase (isoamyl alcohol, NAD)
   H+ + NADH + 3-methylbutanal → NAD + isoamylol  (cytoplasm)
   Genes: KLMA_50315

858. aldehyde dehydrogenase (isoamyl alcohol, NAD)
   H+ + NADH + 3-methylbutanal → NAD + isoamylol  (cytoplasm)
   Genes: KLMA_40624

859. aldehyde dehydrogenase (isoamyl alcohol, NADP)
   H+ + NADPH + 3-methylbutanal → NADP(+) + isoamylol  (cytoplasm)
   Genes: KLMA_80339

860. 2,5-dioxopentanoate:NADP+ 5-oxidoreductase
   H2O + NADP(+) + 2,5-dioxopentanoate → 2 H+ + NADPH + 2-oxoglutarate  (cytoplasm)
   Genes: KLMA_20672

861. L-Valine:2-oxoglutarate aminotransferase
   2-oxoglutarate + L-valine → L-glutamate + 3-methyl-2-oxobutanoate  (cytoplasm)
   Genes: KLMA_10514

862. L-Valine:2-oxoglutarate aminotransferase
   L-glutamate + 3-methyl-2-oxobutanoate → 2-oxoglutarate + L-valine  (cytoplasm)
   Genes: KLMA_10514

863. L-Isoleucine:2-oxoglutarate aminotransferase
   2-oxoglutarate + L-isoleucine → L-glutamate + (S)-3-methyl-2-oxopentanoate  (cytoplasm)
   Genes: KLMA_10514

864. L-Isoleucine:2-oxoglutarate aminotransferase
   L-glutamate + (S)-3-methyl-2-oxopentanoate → 2-oxoglutarate + L-isoleucine  (cytoplasm)
   Genes: KLMA_10514

865. acetyl-CoA:2-oxoglutarate C-acetyltransferase (thioester-hydrolysing, carboxymethyl forming)
   acetyl-CoA + H2O + 2-oxoglutarate → H+ + CoA + homocitrate  (cytoplasm)
   Genes: KLMA_10771

866. homocitrate[c]<=>homoisocitrate[c]
   homocitrate → homoisocitrate  (cytoplasm)
   Genes: KLMA_30527

867. (1R,2S)-1-hydroxybutane-1,2,4-tricarboxylate:NAD+ oxidoreductase (decarboxylating)
   NAD + homoisocitrate → CO2 + NADH + 2-oxoadipic acid  (cytoplasm)
   Genes: KLMA_80130

868. L-2-aminoadipate:2-oxoglutarate aminotransferase
   L-glutamate + 2-oxoadipic acid → 2-oxoglutarate + L-2-aminoadipate  (cytoplasm)
   Genes: KLMA_20431

869. acetyl-CoA:2-oxoglutarate C-acetyltransferase (thioester-hydrolysing, carboxymethyl forming)
   acetyl-CoA + H2O + 2-oxoglutarate → H+ + CoA + homocitrate  (cytoplasm)
   Genes: KLMA_60493

870. N6-(L-1,3-Dicarboxypropyl)-L-lysine:NAD+ oxidoreductase (L-lysine-forming)
   H+ + NADH + 2-oxoglutarate + L-lysine → H2O + NAD + L-saccharopine  (cytoplasm)
   Genes: KLMA_40368

871. N6-(L-1,3-Dicarboxypropyl)-L-lysine:NAD+ oxidoreductase (L-lysine-forming)
   H2O + NAD + L-saccharopine → H+ + NADH + 2-oxoglutarate + L-lysine  (cytoplasm)
   Genes: KLMA_40368

872. L-2-aminoadipate:2-oxoglutarate aminotransferase
   2-oxoglutarate + L-2-aminoadipate → L-glutamate + 2-oxoadipic acid  (cytoplasm)
   Genes: KLMA_20431

873. N6-(L-1,3-Dicarboxypropyl)-L-lysine:NADP+ oxidoreductase
   H+ + NADPH + L-glutamate + L-allysine → H2O + NADP(+) + L-saccharopine  (cytoplasm)
   Genes: KLMA_40016

874. N6-(L-1,3-Dicarboxypropyl)-L-lysine:NADP+ oxidoreductase
   H2O + NADP(+) + L-saccharopine → H+ + NADPH + L-glutamate + L-allysine  (cytoplasm)
   Genes: KLMA_40016

875. L-2-Aminoadipate-6-semialdehyde:NAD+ 6-oxidoreductase
   H2O + NAD + L-allysine → 2 H+ + NADH + L-2-aminoadipate  (cytoplasm)
   Genes: KLMA_80299

876. L-2-aminoadipate-6-semialdehyde:NAD(P)+ 6-oxidoreductase;
   ATP + L-2-aminoadipate → diphosphate + L-2-aminoadipate adenylate  (cytoplasm)
   Genes: KLMA_80299

877. L-2-Aminoadipate-6-semialdehyde:NAD(P)+ 6-oxidoreductase
   L-2-aminoadipate adenylate + holo-Lys2 → AMP + alpha-aminoadipoyl-S-acyl enzyme  (cytoplasm)
   Genes: KLMA_80299

878. L-2-Aminoadipate-6-semialdehyde:NAD(P)+ 6-oxidoreductase
   H+ + NADPH + alpha-aminoadipoyl-S-acyl enzyme → NADP(+) + L-allysine + holo-Lys2  (cytoplasm)
   Genes: KLMA_80299

879. L-2-Aminoadipate-6-semialdehyde:NADP+ 6-oxidoreductase
   H2O + NADP(+) + L-allysine → 2 H+ + NADPH + L-2-aminoadipate  (cytoplasm)
   Genes: KLMA_80299

880. L-2-Aminoadipate-6-semialdehyde:NAD+ 6-oxidoreductase
   2 H+ + NADH + L-2-aminoadipate → H2O + NAD + L-allysine  (cytoplasm)
   Genes: KLMA_80299

881. L-2-Aminoadipate-6-semialdehyde:NADP+ 6-oxidoreductase
   2 H+ + NADPH + L-2-aminoadipate → H2O + NADP(+) + L-allysine  (cytoplasm)
   Genes: KLMA_80299

882. Xylitol:NADP+ oxidoreductase
   NADP(+) + xylitol → H+ + NADPH + D-xylose  (cytoplasm)
   Genes: KLMA_10683

883. Xylitol:NADP+ oxidoreductase
   H+ + NADPH + D-xylose → NADP(+) + xylitol  (cytoplasm)
   Genes: KLMA_10683

884. 2-Oxopropanal:NADP+ oxidoreductase
   H2O + NADP(+) + methylglyoxal → 2 H+ + pyruvate + NADPH  (cytoplasm)
   Genes: KLMA_60481

885. pyruvate:thiamin diphosphate acetaldehydetransferase (decarboxylating)
   pyruvate + TDP → 2-(alpha-hydroxyethyl)thiamine diphosphate + CO2 + H+  (cytoplasm)
   Genes: KLMA_30148

886. pyruvate:thiamin diphosphate acetaldehydetransferase (decarboxylating)
   pyruvate + TDP → 2-(alpha-hydroxyethyl)thiamine diphosphate + CO2 + H+  (cytoplasm)
   Genes: KLMA_60075

887. Pyruvate:carbon-dioxide ligase (ADP-forming)
   pyruvate + ATP + bicarbonate → H+ + ADP + oxaloacetate + phosphate  (cytoplasm)
   Genes: KLMA_10253